One subsystem of AGORA2 Staphylococcus aureus 930918 3, a genome-scale metabolic model of Staphylococcus aureus 930918 3, version 2.01: 23 reactions and 14 genes.

reaction | equation | compartment | EC | gene rule | PMID
Carbamoyl-Phosphate Synthase (Glutamine-Hydrolysing) | 2 ATP + L-glutamine + H2O + Bicarbonate -> 2 ADP + Carbamoyl phosphate + L-glutamate + 2 H+ + phosphate | cytosol | 6.3.5.5 | 452948.4.862_4.peg or 452948.4.863_1.peg | -
aspartate carbamoyltransferase | L-aspartate + Carbamoyl phosphate -> N-Carbamoyl-L-aspartate + H+ + phosphate | cytosol | 2.1.3.2 | 452948.4.860_5.peg | -
Dihydroorotase | (S)-dihydroorotate + H2O <-> N-Carbamoyl-L-aspartate + H+ | cytosol | 3.5.2.3 | 452948.4.861_6.peg | -
CTP Synthase (Glutamine) | ATP + L-glutamine + H2O + UTP -> ADP + CTP + L-glutamate + 2 H+ + phosphate | cytosol | 6.3.4.2 | 452948.4.1823_19.peg | -
dihydoorotic acid dehydrogenase (quinone8) | (S)-dihydroorotate + Ubiquinone-8 -> Orotate + Ubiquinol-8 | cytosol | 1.3.5.2 | 452948.4.459_7.peg | -
Orotidine-5-phosphate pyrophosphate phosphoribosyltransferase | Orotate + 5-Phospho-alpha-D-ribose 1-diphosphate -> Orotidine 5-phosphate + Diphosphate | cytosol | 2.4.2.10 | 452948.4.865_13.peg | -
Orotidine-5-Phosphate Decarboxylase | H+ + Orotidine 5-phosphate -> CO2 + UMP | cytosol | 4.1.1.23 | 452948.4.864_14.peg | -
dihydroorotic acid (menaquinone-8) | (S)-dihydroorotate + Menaquinone 8 -> Menaquinol 8 + Orotate | cytosol | 1.3.5.2 | 452948.4.459_7.peg | -
Uridine Kinase (ATP:Uridine) | ATP + Uridine -> ADP + H+ + UMP | cytosol | 2.7.1.213, 2.7.1.48 | SA930_RS00855 | -
cytidine kinase (dCTP:Cytidine) | Cytidine + dCTP -> CMP + dCDP + H+ | cytosol | 2.7.1.48 | SA930_RS00855 | -
cytidine kinase (dUTP:Cytidine) | Cytidine + dUTP -> CMP + dUDP + H+ | cytosol | 2.7.1.48 | SA930_RS00855 | -
cytidine kinase (dATP:Cytidine) | Cytidine + dATP -> CMP + dADP + H+ | cytosol | 2.7.1.48 | SA930_RS00855 | -
cytidine kinase (dGTP:Cytidine) | Cytidine + dGTP -> CMP + dGDP + H+ | cytosol | 2.7.1.48 | SA930_RS00855 | -
cytidine kinase (dTTP:Cytidine) | Cytidine + dTTP -> CMP + dTDP + H+ | cytosol | 2.7.1.48 | SA930_RS00855 | -
uridine kinase (GTP:Uridine) | GTP + Uridine -> GDP + H+ + UMP | cytosol | 2.7.1.48 | SA930_RS00855 | -
uridine kinase (ITP:Uridine) | ITP(3-) + Uridine -> H+ + IDP(3-) + UMP | cytosol | 2.7.1.48 | SA930_RS00855 | -
uridine kinase (UTP:Uridine) | Uridine + UTP -> H+ + UDP + UMP | cytosol | 2.7.1.48 | SA930_RS00855 | -
uridine kinase (dCTP:Uridine) | dCTP + Uridine -> dCDP + H+ + UMP | cytosol | 2.7.1.48 | SA930_RS00855 | -
uridine kinase (dUTP:Uridine) | dUTP + Uridine -> dUDP + H+ + UMP | cytosol | 2.7.1.48 | SA930_RS00855 | -
uridine kinase (dATP:Uridine) | dATP + Uridine -> dADP + H+ + UMP | cytosol | 2.7.1.48 | SA930_RS00855 | -
uridine kinase (dGTP:Uridine) | dGTP + Uridine -> dGDP + H+ + UMP | cytosol | 2.7.1.48 | SA930_RS00855 | -
uridine kinase (dTTP:Uridine) | dTTP + Uridine -> dTDP + H+ + UMP | cytosol | 2.7.1.48 | SA930_RS00855 | -
yUMP synthetase | alpha-D-Ribose 5-phosphate + uracil <-> H2O + Pseudouridine 5-phosphate | cytosol | 4.2.1.70 | (SA930_RS01580 and SA930_RS05740) or (SA930_RS12370 and SA930_RS13785 and unknown gene and SA930_RS04495 and unknown genes | -

Subsystem: Pyrimidine synthesis